Model Exported from COBRA Toolbox (emilpaulitz/PCM): MetaCyc:pyrimidine deoxyribonucleotides de novo biosynthesis II
Organism: an organism or community that the file does not name
10 reactions and 3 genes.

1. ATP:dTDP phosphotransferase (R02093_EXP_1), EC 2.7.4.6
   Adenosine 5-triphosphate + H+, proton + dTDP + 0.0486281 prot_O49203 -> Adenosine 5-diphosphate + dTTP  (chloroplast)
   Genes: At4g11010

2. ATP:dTDP phosphotransferase (reversible) (R02093_REV_EXP_1), EC 2.7.4.6
   Adenosine 5-diphosphate + dTTP + 0.00342846 prot_O49203 -> Adenosine 5-triphosphate + H+, proton + dTDP  (chloroplast)
   Genes: At4g11010

3. ATP:dTDP phosphotransferase (R02093_EXP_2), EC 2.7.4.6
   Adenosine 5-triphosphate + H+, proton + dTDP + 0.0487018 prot_Q8LAH8 -> Adenosine 5-diphosphate + dTTP  (chloroplast)
   Genes: At4g23900

4. ATP:dTDP phosphotransferase (reversible) (R02093_REV_EXP_2), EC 2.7.4.6
   Adenosine 5-diphosphate + dTTP + 0.00343365 prot_Q8LAH8 -> Adenosine 5-triphosphate + H+, proton + dTDP  (chloroplast)
   Genes: At4g23900

5. ATP:dTDP phosphotransferase (R02093_EXP_3), EC 2.7.4.6
   Adenosine 5-triphosphate + H+, proton + dTDP + 0.0482804 prot_O64903 -> Adenosine 5-diphosphate + dTTP  (chloroplast)
   Genes: At5g63310

6. ATP:dTDP phosphotransferase (reversible) (R02093_REV_EXP_3), EC 2.7.4.6
   Adenosine 5-diphosphate + dTTP + 0.00340394 prot_O64903 -> Adenosine 5-triphosphate + H+, proton + dTDP  (chloroplast)
   Genes: At5g63310

7. ATP:dTMP phosphotransferase (R02094), EC 2.7.4.12, 2.7.4.9
   Adenosine 5-triphosphate + H+, proton + dTMP + 0.446751 prot_standard -> Adenosine 5-diphosphate + dTDP  (chloroplast)
   Note: Imported from aragem model, gpr from Uniprot

8. dUTP nucleotidohydrolase (R02100), EC 3.6.1.23
   H2O, water + H+, proton + dUTP + 0.446751 prot_standard -> Diphosphate, Pyrophosphate + dUMP  (chloroplast)
   Note: Evidence and GPR from Uniprot or BRENDA

9. UTP:formate 2'-oxidoreductase (R11635), EC 1.1.98.6
   Formate + Uridine triphosphate + H+, proton + 0.446751 prot_standard -> H2O, water + dUTP + CO2, carbon dioxide  (chloroplast)
   Note: Evidence and GPR from Uniprot or BRENDA

10. dCTP aminohydrolase (R02325), EC 3.5.4.13
   H2O, water + dCTP + 0.446751 prot_standard -> 3 H+, proton + dUTP + Ammonia  (chloroplast)
   Note: Evidence and GPR from Uniprot or BRENDA